Cardiolipin Biosynthesis CL(18:4(6Z,9Z,12Z,15Z)/20:5(5Z,8Z,11Z,14Z,17Z)/20:4(5Z,8Z,11Z,14Z)/22:5(4Z,7Z,10Z,13Z,16Z)) (SMP0220381)

Organism: Homo sapiens
Category: Metabolite Pathway / Metabolic

Summary
Cardiolipin (CL) is an important component of the inner mitochondrial membrane where it constitutes about 20% of the total lipid composition. It is essential for the optimal function of numerous enzymes that are involved in mitochondrial energy metabolism (Wikipedia). Cardiolipin biosynthesis occurs mainly in the mitochondria, but there also exists an alternative synthesis route for CDP-diacylglycerol that takes place in the endoplasmic reticulum. This second route may supplement this pathway. All membrane-localized enzymes are coloured dark green in the image. First, dihydroxyacetone phosphate (or glycerone phosphate) from glycolysis is used by the cytosolic enzyme glycerol-3-phosphate dehydrogenase [NAD(+)] to synthesize sn-glycerol 3-phosphate. Second, the mitochondrial outer membrane enzyme glycerol-3-phosphate acyltransferase esterifies an acyl-group to the sn-1 position of sn-glycerol 3-phosphate to form 1-acyl-sn-glycerol 3-phosphate (lysophosphatidic acid or LPA). Third, the enzyme 1-acyl-sn-glycerol-3-phosphate acyltransferase converts LPA into phosphatidic acid (PA or 1,2-diacyl-sn-glycerol 3-phosphate) by esterifying an acyl-group to the sn-2 position of the glycerol backbone. PA is then transferred to the inner mitochondrial membrane to continue cardiolipin synthesis. Fourth, magnesium-dependent phosphatidate cytidylyltransferase catalyzes the conversion of PA into CDP-diacylglycerol. Fifth, CDP-diacylglycerol--glycerol-3-phosphate 3-phosphatidyltransferase synthesizes phosphatidylglycerophosphate (PGP). Sixth, phosphatidylglycerophosphatase and protein-tyrosine phosphatase dephosphorylates PGP to form phosphatidylglycerol (PG). Last, cardiolipin synthase catalyzes the synthesis of cardiolipin by transferring a phosphatidyl group from a second CDP-diacylglycerol to PG. It requires a divalent metal cation cofactor.

Reactions among these elements
1. Dihydroxyacetone phosphate + NADH => Glycerol 3-phosphate + NAD; catalysed by Glycerol-3-phosphate dehydrogenase [NAD(+)], cytoplasmic (GPD1)
2. Stearidonoyl-CoA + Glycerol 3-phosphate => Coenzyme A + LysoPA(18:4(6Z,9Z,12Z,15Z)/0:0); catalysed by Glycerol-3-phosphate acyltransferase (GPAM)
3. LysoPA(18:4(6Z,9Z,12Z,15Z)/0:0) + Eicosapentaenoyl-CoA => Coenzyme A + PA(18:4(6Z,9Z,12Z,15Z)/20:5(5Z,8Z,11Z,14Z,17Z)); catalysed by 1-Acyl-sn-glycerol-3-phosphate acyltransferase epsilon

Proteins
Glycerol-3-phosphate dehydrogenase [NAD(+)], cytoplasmic (GPD1, P21695); 1-Acyl-sn-glycerol-3-phosphate acyltransferase epsilon (AGPAT5, Q9NUQ2); Phosphatidate cytidylyltransferase 2 (CDS2, O95674); CDP-diacylglycerol--glycerol-3-phosphate 3-phosphatidyltransferase, mitochondrial (PGS1, Q32NB8); Phosphatidylglycerophosphatase and protein-tyrosine phosphatase 1 (PTPMT1, Q8WUK0); Cardiolipin synthase (CRLS1, Q9UJA2); Glycerol-3-phosphate acyltransferase

Genes in the diagram
GPAM

Metabolites
CDP-DG(20:4(5Z,8Z,11Z,14Z)/22:5(4Z,7Z,10Z,13Z,16Z)); Coenzyme A; Cytidine monophosphate; Cytidine triphosphate; Dihydroxyacetone phosphate; Eicosapentaenoyl-CoA; Glycerol 3-phosphate; Hydrogen Ion; LysoPA(18:4(6Z,9Z,12Z,15Z)/0:0); NAD; NADH; PA(18:4(6Z,9Z,12Z,15Z)/20:5(5Z,8Z,11Z,14Z,17Z)); PG(16:0/16:0); Phosphate; Pyrophosphate; Stearidonoyl-CoA; Water

References
PMID 16678169, PMID 21173190, PMID 22409430, PMID 18238778, PMID 16460752, PMID 24549054, PMID 7772607, PMID 14702039, PMID 17974005